One subsystem of Abiotrophia defectiva ATCC 49176 (cgj-tang/MAMBO_MCMC_run), a genome-scale metabolic model of Abiotrophia defectiva ATCC 49176: 17 reactions and 18 genes.
The model file names no subsystems; reactions are grouped by the subsystem or pathway that their identifiers have in BiGG, VMH, KEGG or MetaCyc, so a group may be only a fragment of its pathway.

- 4-Aminobutanal + Water + Nicotinamide adenine dinucleotide => 4-Aminobutanoate + 2 proton + Nicotinamide adenine dinucleotide - reduced in the cytosol. Aminobutyraldehyde dehydrogenase (EC 1.2.1.19), encoded by 592010.4.peg.2503.
- L-argininium(1+) + proton => agmatinium(2+) + carbon dioxide in the cytosol. arginine decarboxylase (EC 4.1.1.19), encoded by 592010.4.peg.769 or 592010.4.peg.481.
- agmatinium(2+) + Water => N-Carbamoylputrescine + Ammonium in the cytosol. Agmantine deiminase (EC 3.5.3.12), encoded by 592010.4.peg.1461.
- Water + 2 proton + N-Carbamoylputrescine => carbon dioxide + Ammonium + Putrescine in the cytosol. N-Carbamoylputrescine amidase (EC 3.5.1.53), encoded by 592010.4.peg.1460.
- S-Adenosylmethioninamine + Putrescine => 5-Methylthioadenosine + proton + Spermidine in the cytosol. spermidine synthase (EC 2.5.1.16), encoded by 592010.4.peg.767.
- 5-Methylthioadenosine + Water => 5-Methylthio-D-ribose + Adenine in the cytosol. methylthioadenosine nucleosidase (EC 3.2.2.16), encoded by 592010.4.peg.1165 and 592010.4.peg.1165.
- 5-Methylthio-D-ribose + ATP => 5-Methylthio-5-deoxy-D-ribose 1-phosphate + ADP + proton in the cytosol. 5-methylthioribose kinase (EC 2.7.1.100), encoded by 592010.4.peg.1084.
- 5-Methylthio-5-deoxy-D-ribose 1-phosphate <=> 5-Methylthio-5-deoxy-D-ribulose 1-phosphate in the cytosol. 5-methylthioribose-1-phosphate isomerase (EC 5.3.1.23), encoded by 592010.4.peg.1083.
- ATP + carbon dioxide + Ammonium => ADP + Carbamoyl phosphate + 2 proton in the cytosol. Carbamate kinase, encoded by 592010.4.peg.2899.
- 2 ATP + L-glutamine + Water + Bicarbonate => 2 ADP + Carbamoyl phosphate + L-glutamate(1-) + 2 proton + hydrogenphosphate in the cytosol. carbamoyl-phosphate synthase (glutamine-hydrolysing) (EC 6.3.5.5), encoded by 592010.4.peg.63 and 592010.4.peg.64.
- ATP + L-glutamate(1-) => ADP + L-Glutamate 5-phosphate in the cytosol. glutamate 5-kinase (EC 2.7.2.11), encoded by 592010.4.peg.1050.
- L-Glutamate 5-phosphate + proton + Nicotinamide adenine dinucleotide phosphate - reduced <=> L-Glutamate 5-semialdehyde + Nicotinamide adenine dinucleotide phosphate + hydrogenphosphate in the cytosol. Glutamate-5-semialdehyde dehydrogenase, reversible (EC 1.2.1.41), encoded by 592010.4.peg.123.
- L-Glutamate 5-semialdehyde => 1-Pyrroline-5-carboxylate + Water + proton in the cytosol. L-glutamate 5-semialdehyde dehydratase (spontaneous) (EC 2.4.1.38), no gene assigned.
- Nicotinamide adenine dinucleotide phosphate + L-proline <=> 1-Pyrroline-5-carboxylate + 2 proton + Nicotinamide adenine dinucleotide phosphate - reduced in the cytosol. L-ProlineNADP+ 5-oxidoreductase (EC 1.5.1.2), encoded by 592010.4.peg.863.
- 2-Oxoglutarate + erythro-4-hydroxy-L-glutamate(1-) => 4-hydroxy-2-oxoglutarate(2-) + L-glutamate(1-) in the cytosol. L-erythro-4-Hydroxyglutamate:2-oxoglutarate aminotransferase (EC 2.6.1.1), encoded by 592010.4.peg.1891 or 592010.4.peg.1229 or 592010.4.peg.1099.
- proton + Ornithine => carbon dioxide + Putrescine in the cytosol. Ornithine Decarboxylase (EC 4.1.1.17), encoded by 592010.4.peg.481.
- Nicotinamide adenine dinucleotide + L-proline => 1-Pyrroline-5-carboxylate + 2 proton + Nicotinamide adenine dinucleotide - reduced in the cytosol. L-ProlineNAD+ 5-oxidoreductase (EC 1.5.1.2), encoded by 592010.4.peg.863.

Subsystem: Arginine and proline metabolism